GCF_000008545.1_ASM854v1 (knightmare0227/DuoMet): Mannan Metabolism
Organism: an organism or community that the file does not name
7 reactions and 4 genes.
The model file names no subsystems; reactions are grouped by the subsystem or pathway that their identifiers have in BiGG, VMH, KEGG or MetaCyc, so a group may be only a fragment of its pathway.

- Galactomannan(n=4 repeat units mannose, alpha-1,4 man) + 3 H2O -> D-Galactose + 3 D-Mannose in the cytosol. Hydrolysis of galactomannan, encoded by NP_228997.1 and NP_229424.1 and NP_229549.1 and NP_229550.1.
- Galactomannan(n=6 repeat units mannose, alpha-1,4 man) + 5 H2O -> 2 D-Galactose + 4 D-Mannose in the cytosol. Hydrolysis of galactomannan, encoded by NP_228997.1 and NP_229424.1 and NP_229549.1 and NP_229550.1.
- Glucomannan (n=4 repeat units, glc beta-1,4 man) + 3 H2O -> D-Glucose + 3 D-Mannose in the cytosol. Hydrolysis of glucomannan, encoded by NP_229424.1 and NP_229549.1 and NP_229550.1.
- Glucomannan (n=6 repeat units, glc beta-1,4 man) + 5 H2O -> 2 D-Glucose + 4 D-Mannose in the cytosol. Hydrolysis of glucomannan, encoded by NP_229424.1 and NP_229549.1 and NP_229550.1.
- H2O + Mannotetraose -> D-Mannose + Mannotriose (beta-1,4) in the cytosol. Mannase, encoded by NP_229424.1.
- H2O + Mannotriose (beta-1,4) -> D-Mannose + Mannobiose (beta-1,4) in the cytosol. Mannase, encoded by NP_229424.1.
- H2O + Mannobiose (beta-1,4) -> 2 D-Mannose in the cytosol. Mannase, encoded by NP_229424.1.